Alanine and Aspartate Metabolism in an organism or community that the file does not name
Subsystem of bg11-EX_photon_e:127.48-EX_fe2_e:6.61eminus05-EX_fe3_e:6.02eminus05-deletion_IsiA_28h_mv_30Context_Model (extrevaro/e-merlin), a genome-scale metabolic model of an organism or community that the file does not name. It holds 4 reactions and 5 genes.
The model file names no subsystems; reactions are grouped by the subsystem or pathway that their identifiers have in BiGG, VMH, KEGG or MetaCyc, so a group may be only a fragment of its pathway.

1. Alanine racemase, EC 5.1.1.1
   L-Alanine ⇌ D-Alanine  (cytosol)
   Genes: SGL_RS15085

2. L-asparaginase, EC 3.5.1.1, 3.5.1.38, 3.5.5.4
   H2O + L-Asparagine → L-Aspartate + Ammonium  (cytosol)
   Genes: SGL_RS11775 or SGL_RS15655

3. Asparagine synthase (glutamine-hydrolysing), EC 6.3.5.4
   H2O + ATP C10H12N5O13P3 + L-Aspartate + L-Glutamine → H+ + Diphosphate + L-Glutamate + AMP C10H12N5O7P + L-Asparagine  (cytosol)

4. Aspartate transaminase, EC 2.6.1.1
   L-Aspartate + 2-Oxoglutarate ⇌ L-Glutamate + Oxaloacetate  (cytosol)
   Genes: SGL_RS13785 or SGL_RS16530